Lysine biosynthesis in Campylobacter jejuni subsp. jejuni (strain IA3902)
Subsystem of Path2Models BMID000000142113, a genome-scale metabolic model of Campylobacter jejuni subsp. jejuni (strain IA3902). It holds 13 reactions and 13 genes.
The model assigns no subsystems; reactions are grouped by the KEGG pathway of their KEGG reaction, so a group may be only a fragment of its pathway. Arrows are two-way because the pipeline did not curate directions.

- ATP + L-aspartate(1-) <-> 4-phosphonato-L-aspartic acid(2-) + ADP in the intracellular. ATP:L-aspartate 4-phosphotransferase (EC 2.7.2.4), encoded by CJSA_0550.
- H(+) + 4-phosphonato-L-aspartic acid(2-) + NADPH <-> L-aspartate 4-semialdehyde + NADP(+) + phosphate in the intracellular. L-Aspartate-4-semialdehyde:NADP+ oxidoreductase (phosphorylating) (EC 1.2.1.11), encoded by CJSA_0966.
- H(+) + NADH(2-) + L-aspartate 4-semialdehyde <-> L-homoserine zwitterion + NAD(+) in the intracellular. L-Homoserine:NAD+ oxidoreductase (EC 1.1.1.3), encoded by CJSA_0140.
- H(+) + L-aspartate 4-semialdehyde + NADPH <-> L-homoserine zwitterion + NADP(+) in the intracellular. L-homoserine:NADP+ oxidoreductase (EC 1.1.1.3), encoded by CJSA_0140.
- H(+) + NADPH + (S)-2,3-dihydrodipicolinate <-> (S)-2,3,4,5-tetrahydrodipicolinate(2-) + NADP(+) in the intracellular. 2,3,4,5-Tetrahydrodipicolinate:NADP+ oxidoreductase (EC 1.3.1.26), encoded by CJSA_0187.
- H(+) + NADH(2-) + (S)-2,3-dihydrodipicolinate <-> (S)-2,3,4,5-tetrahydrodipicolinate(2-) + NAD(+) in the intracellular. 2,3,4,5-Tetrahydrodipicolinate:NAD+ oxidoreductase (EC 1.3.1.26), encoded by CJSA_0187.
- H2O + (S)-2,3,4,5-tetrahydrodipicolinate(2-) + succinyl-CoA(5-) <-> CoA + L-2-succinylamino-6-oxoheptanedioate(3-) in the intracellular. Succinyl-CoA:2,3,4,5-tetrahydropyridine-2,6-dicarboxylate N-succinyltransferase (EC 2.3.1.117), encoded by CJSA_1517.
- pyruvate + L-aspartate 4-semialdehyde <-> H(+) + H2O + (4S)-4-hydroxy-2,3,4,5-tetrahydro-(2S)-dipicolinate in the intracellular. L-aspartate-4-semialdehyde hydro-lyase [adding pyruvate and cyclizing; (2S,4S)-4-hydroxy-2,3,4,5-tetrahydrodipicolinate-forming] (EC 4.3.3.-, 4.3.3.7), encoded by CJSA_0451 or CJSA_0762 or CJSA_1396.
- H(+) + UDP-N-acetylmuramoyl-L-alanyl-D-glutamyl-6-carboxy-L-lysyl-D-alanyl-D-alanine + ADP + phosphate <-> UDP-N-acetylmuramoyl-L-alanyl-D-gamma-glutamyl-meso-2,6-diaminoheptanedioate(4-) + ATP + D-alanyl-D-alanine in the intracellular. UDP-N-acetylmuramoyl-L-alanyl-D-glutamyl-meso-2,6-diaminoheptanedioate:D-alanyl-D-alanine ligase(ADP-forming) (EC 6.3.2.10, 6.3.2.15), encoded by CJSA_0751.
- H(+) + UDP-N-acetylmuramoyl-L-alanyl-D-gamma-glutamyl-meso-2,6-diaminoheptanedioate(4-) + ADP + phosphate <-> ATP + meso-2,6-diaminopimelic acid dizwitterion + UDP-N-acetylmuramoyl-L-alanyl-D-glutamate(4-) in the intracellular. UDP-N-acetylmuramoyl-L-alanyl-D-glutamate:(L)-meso-2,6-diaminoheptanedioate gamma-ligase (ADP-forming) (EC 6.3.2.13), encoded by CJSA_1553.
- (2S,6S)-2,6-diaminopimelic acid dizwitterion <-> meso-2,6-diaminopimelic acid dizwitterion in the intracellular. LL-2,6-Diaminoheptanedioate 2-epimerase (EC 5.1.1.7), encoded by CJSA_1447.
- H(+) + meso-2,6-diaminopimelic acid dizwitterion <-> CO(2) + L-lysinium(1+) in the intracellular. meso-2,6-diaminoheptanedioate carboxy-lyase (L-lysine-forming) (EC 4.1.1.20), encoded by CJSA_0288.
- succinate(2-) + (2S,6S)-2,6-diaminopimelic acid dizwitterion <-> N-(3-carboxylatopropionyl)-LL-2,6-diaminopimelate(2-) + H2O in the intracellular. N-Succinyl-LL-2,6-diaminoheptanedioate amidohydrolase (EC 3.5.1.18), encoded by CJSA_0991.

Genes: CJSA_0550, CJSA_0966, CJSA_0140, CJSA_0751, CJSA_0451, CJSA_0762, CJSA_1396, CJSA_0187, CJSA_1517, CJSA_0991, CJSA_1447, CJSA_0288, CJSA_1553